One subsystem of SRR9206399.asm1 (Gibbons-Lab/2021_microbiome_course_data), a genome-scale metabolic model of an organism or community that the file does not name: 5 reactions and 10 genes.
The model file names no subsystems; reactions are grouped by the subsystem or pathway that their identifiers have in BiGG, VMH, KEGG or MetaCyc, so a group may be only a fragment of its pathway.

- Fumarate + Menaquinol 6 => Menaquinone 6 + Succinate in the cytosol. FRD5 (EC 1.3.99.1), no gene assigned. MetaNetX MNXR99640.
- 2-Oxoglutarate + Coenzyme A + Oxidized ferredoxin => H+ + CO2 + Reduced ferredoxin + Succinyl-CoA in the cytosol. 2-oxoglutarate synthase (rev) (EC 1.2.7.3), encoded by k141_16_239 and k141_16_240. MetaNetX MNXR102196.
- ATP + Bicarbonate + Pyruvate => ADP + H+ + Oxaloacetate + Phosphate in the cytosol. Pyruvate carboxylase (EC 6.4.1.1), encoded by k141_16_84 or k141_31_62 or k141_86_7 or k141_86_8 or k141_91_40 or (k141_86_8 and k141_91_40). Rhea 20844, 20845; KEGG R00344; MetaNetX MNXR102391.
- Dihydrolipoamide + Nicotinamide adenine dinucleotide => H+ + Lipoamide + Nicotinamide adenine dinucleotide - reduced in the cytosol. Pyruvate dehydrogenase (dihydrolipoamide dehydrogenase) reversible (EC 1.8.1.4), encoded by k141_11_29 or k141_44_97 or k141_77_57. Rhea 33059, 33060; KEGG R01698; MetaNetX MNXR100066.
- 2-Oxoglutarate + H+ + Lipoamide <=> CO2 + S Succinyldihydrolipoamide in the cytosol. Oxoglutarate dehydrogenase (lipoamide) (EC 1.2.4.2), no gene assigned. MetaNetX MNXR95657.

Genes: k141_16_239, k141_16_240, k141_16_84, k141_31_62, k141_86_7, k141_86_8, k141_91_40, k141_11_29, k141_44_97, k141_77_57

Subsystem: TCA cycle